Pathway: Methane metabolism - Bacillus subtilis XF-1
KEGG pathway bsx00680
Organism: Bacillus subtilis XF-1 (Prokaryotes > Bacteria > Bacilli > Bacillus)
Projected from a reference pathway through KEGG orthologs, so not all of it need apply to this organism.
Class: Metabolism > Energy metabolism

Methane is metabolized principally by methanotrophs and methanogens in the global carbon cycle. Methanotrophs consume methane as the only source of carbon, while methanogens produce methane as a metabolic byproduct. Methylotrophs, which are microorganisms that can obtain energy for growth by oxidizing one-carbon compounds, such as methanol and methane, are situated between methanotrophs and methanogens. Methanogens can obtain energy for growth by converting a limited number of substrates to methane under anaerobic conditions. Three types of methanogenic pathways are known: CO2 to methane, methanol to methane, and acetate to methane. Methanogens use 2-mercaptoethanesulfonate (CoM; coenzyme M) as the terminal methyl carrier in methanogenesis and have four enzymes for CoM biosynthesis. Coenzyme B-Coenzyme M heterodisulfide reductase (Hdr), requiring for the final reaction steps of methanogenic pathway, is divided into two types: cytoplasmic HdrABC in most methanogens and membrane-bound HdrED in Methanosarcina species. In methanotrophs and methyltrophs methane is oxidized to form formaldehyde, which is at the diverging point for further oxidation to CO2 for energy source and assimilation for biosynthesis. There are three pathways that convert formaldehyde to C2 or C3 compounds: serine pathway, ribulose monophosphate pathway, and xylulose monophosphate pathway. The first two pathways are found in prokaryotes and the third is found in yeast. As a special case of methylotrophs, various amines can be used as carbon sources in trimethylamine metabolism.

## Formaldehyde assimilation, ribulose monophosphate pathway (module M00345, complete in this genome)
Step 1: D-Ribulose 5-phosphate + Formaldehyde <=> D-arabino-Hex-3-ulose 6-phosphate (R05338, EC 4.1.2.43). Catalysed by 3-hexulose-6-phosphate synthase: hxlA (C663_0338).
Step 2: D-arabino-Hex-3-ulose 6-phosphate <=> D-Fructose 6-phosphate (R05339, EC 5.3.1.27). Catalysed by 6-phospho-3-hexuloisomerase: hxlB1 (C663_0336), hxlB2 (C663_0337).
Step 3: D-Fructose 6-phosphate => D-Fructose 1,6-bisphosphate. ATP + D-Fructose 6-phosphate <=> ADP + D-Fructose 1,6-bisphosphate (R00756, EC 2.7.1.11). Catalysed by 6-phosphofructokinase 1: pfkA (C663_2764).
Step 4: D-Fructose 1,6-bisphosphate <=> D-Glyceraldehyde 3-phosphate. D-Fructose 1,6-bisphosphate <=> Glycerone phosphate + D-Glyceraldehyde 3-phosphate (R01068, EC 4.1.2.13). Catalysed by fructose-bisphosphate aldolase, class II: fbaA (C663_3612).

## Serine biosynthesis, glycerate-3P => serine (module M00020, complete in this genome)
Step 1: 3-Phospho-D-glycerate => 3-Phosphonooxypyruvate. 3-Phospho-D-glycerate + NAD+ <=> 3-Phosphonooxypyruvate + NADH + H+ (R01513, EC 1.1.1.95). Catalysed by D-3-phosphoglycerate dehydrogenase / 2-oxoglutarate reductase: serA (C663_2184), yoaD (C663_1919).
Step 2: 3-Phosphonooxypyruvate => O-Phospho-L-serine. O-Phospho-L-serine + 2-Oxoglutarate <=> 3-Phosphonooxypyruvate + L-Glutamate (R04173, EC 2.6.1.52). Catalysed by phosphoserine aminotransferase: serC (C663_1026).
Step 3: O-Phospho-L-serine => L-Serine. O-Phospho-L-serine + H2O <=> L-Serine + Orthophosphate (R00582, EC 3.1.3.3). Catalysed by phosphoserine phosphatase: C663_2739.

## Coenzyme M biosynthesis (module M00358, partly present)
Step 1: Phosphoenolpyruvate => (2R)-O-Phospho-3-sulfolactate. (2R)-O-Phospho-3-sulfolactate <=> Sulfite + Phosphoenolpyruvate (R07476, EC 4.4.1.19). Catalysed by phosphosulfolactate synthase: comA (C663_1118).
Step 2: (2R)-O-Phospho-3-sulfolactate => (2R)-3-Sulfolactate. (2R)-O-Phospho-3-sulfolactate + H2O <=> (2R)-3-Sulfolactate + Orthophosphate (R05789, EC 3.1.3.71). Catalysed by 2-phosphosulfolactate phosphatase: comB (C663_1117).
Step 3: (2R)-3-Sulfolactate => 3-Sulfopyruvate. (2R)-3-Sulfolactate + NAD+ <=> 3-Sulfopyruvate + NADH + H+ (R07136, EC 1.1.1.37). Catalysed by malate dehydrogenase: mdh (C663_2757).
Step 4: 3-Sulfopyruvate => Sulfoacetaldehyde. Reaction R05774. No gene is listed for this step.
Step 5: Sulfoacetaldehyde => Coenzyme M. Reaction R09153. No gene is listed for this step.

## Further reactions
  Glycine => L-Serine. 5,10-Methylenetetrahydrofolate + Glycine + H2O <=> Tetrahydrofolate + L-Serine (R00945, EC 2.1.2.1). Catalysed by glycine hydroxymethyltransferase: glyA (C663_3589).
  2-Phospho-D-glycerate <=> Phosphoenolpyruvate. 2-Phospho-D-glycerate <=> Phosphoenolpyruvate + H2O (R00658, EC 4.2.1.11). Catalysed by enolase 1/2/3: eno (C663_3270).
  Oxaloacetate => (S)-Malate. (S)-Malate + NAD+ <=> Oxaloacetate + NADH + H+ (R00342, EC 1.1.1.37). Catalysed by malate dehydrogenase: mdh.
  Acetate <=> Acetyl phosphate. ATP + Acetate <=> ADP + Acetyl phosphate (R00315, EC 2.7.2.1). Catalysed by acetate kinase: ackA (C663_2794).
  Acetyl phosphate <=> Acetyl-CoA. Acetyl-CoA + Orthophosphate <=> CoA + Acetyl phosphate (R00230, EC 2.3.1.8). Catalysed by phosphate acetyltransferase: eutD (C663_3671).
  Acetate <=> Acetyl-CoA. ATP + Acetate + CoA <=> AMP + Diphosphate + Acetyl-CoA (R00235, EC 6.2.1.1). Catalysed by acetyl-CoA synthetase: C663_2802, acsA (C663_2816).
  D-Fructose 1,6-bisphosphate => D-Fructose 6-phosphate. D-Fructose 1,6-bisphosphate + H2O <=> D-Fructose 6-phosphate + Orthophosphate (R00762, EC 3.1.3.11). Catalysed by fructose-1,6-bisphosphatase II: ywjI (C663_3609); fructose-1,6-bisphosphatase III: fbp (C663_3933).
  L-Serine => 5,10-Methylenetetrahydromethanopterin. L-Serine + 5,6,7,8-Tetrahydromethanopterin <=> 5,10-Methylenetetrahydromethanopterin + Glycine + H2O (R09099, EC 2.1.2.1). Catalysed by glycine hydroxymethyltransferase: glyA.
  2-Phospho-D-glycerate <=> 3-Phospho-D-glycerate (R01518, EC 5.4.2.12). Catalysed by 2,3-bisphosphoglycerate-independent phosphoglycerate mutase: gpmI (C663_3271).
  Formate => CO2. Formate + NAD+ <=> H+ + CO2 + NADH (R00519, EC 1.17.1.9). Catalysed by formate dehydrogenase major subunit: yjgC (C663_1248), yrhE (C663_2559).
  Formaldehyde => Formate. Formaldehyde + NAD+ + H2O <=> Formate + NADH + H+ (R00604, EC 1.2.1.46). Catalysed by glutathione-independent formaldehyde dehydrogenase: yycR (C663_3941).
  S-(Hydroxymethyl)glutathione => S-Formylglutathione. S-(Hydroxymethyl)glutathione + NAD+ <=> S-Formylglutathione + NADH + H+ (R06983, EC 1.1.1.284). Catalysed by S-(hydroxymethyl)glutathione dehydrogenase / alcohol dehydrogenase: adhB (C663_2530).

## Modules complete in this genome
  Serine biosynthesis, glycerate-3P => serine (M00020)
  Formaldehyde assimilation, ribulose monophosphate pathway (M00345)
